One subsystem of . (ModelSEED/MicrobiomeNotebooks), a genome-scale metabolic model of Parabacteroides distasonis ATCC 8503: 19 reactions and 17 genes.
The model file names no subsystems; reactions are grouped by the subsystem or pathway that their identifiers have in BiGG, VMH, KEGG or MetaCyc, so a group may be only a fragment of its pathway.

reaction | equation | compartment | EC | gene rule | PMID
ATP:shikimate 3-phosphotransferase | ATP + Shikimate => ADP + H+ + 3-phosphoshikimate | cytosol | 2.7.1.71 | MGNFBC_14475 | -
Phosphoenolpyruvate:3-phosphoshikimate 5-O-(1-carboxyvinyl)-transferase | Phosphoenolpyruvate + 3-phosphoshikimate <=> Phosphate + 5-O--1-Carboxyvinyl-3-phosphoshikimate | cytosol | 2.5.1.19 | MGNFBC_16215 | -
5-O-(1-Carboxyvinyl)-3-phosphoshikimate phosphate-lyase (chorismate-forming) | 5-O--1-Carboxyvinyl-3-phosphoshikimate => Phosphate + Chorismate | cytosol | 4.2.3.5 | MGNFBC_10860 | -
Chorismate pyruvate-lyase (amino-accepting) | L-Glutamine + Chorismate => Pyruvate + L-Glutamate + H+ + Anthranilate | cytosol | 4.1.3.27 | MGNFBC_03045 and MGNFBC_03050 | -
N-(5-Phospho-D-ribosyl)anthranilate:pyrophosphate phosphoribosyl-transferase | Anthranilate + PRPP => PPi + H+ + N-5-phosphoribosyl-anthranilate | cytosol | 2.4.2.18 | MGNFBC_03040 | -
N-(5-Phospho-beta-D-ribosyl)anthranilate ketol-isomerase | N-5-phosphoribosyl-anthranilate <=> 1-(2-carboxyphenylamino)-1-deoxyribulose 5-phosphate | cytosol | 5.3.1.24 | MGNFBC_03030 | -
1-(2-Carboxyphenylamino)-1-deoxy-D-ribulose-5-phosphate carboxy-lyase(cyclizing) | H+ + 1-(2-carboxyphenylamino)-1-deoxyribulose 5-phosphate => H2O + CO2 + Indoleglycerol phosphate | cytosol | 4.1.1.48 | MGNFBC_03035 | -
(1S,2R)-1-C-(indol-3-yl)glycerol 3-phosphate D-glyceraldehyde-3-phosphate-lyase | Indoleglycerol phosphate <=> Glyceraldehyde3-phosphate + indol | cytosol | 4.1.2.8, 4.2.1.20 | MGNFBC_03025 and MGNFBC_03055 | -
L-serine hydro-lyase (adding indole; L-tryptophan-forming) | L-Serine + indol => H2O + L-Tryptophan | cytosol | 4.2.1.122, 4.2.1.20 | MGNFBC_03025 and MGNFBC_03055 | -
Chorismate pyruvatemutase | Chorismate => Prephenate | cytosol | 5.4.99.5 | MGNFBC_07185 or MGNFBC_07195 | -
Prephenate:NAD+ oxidoreductase(decarboxylating) | NAD + Prephenate => NADH + CO2 + p-hydroxyphenylpyruvate | cytosol | 1.3.1.12 | MGNFBC_07200 or MGNFBC_16215 | -
Prephenate:NADP+ oxidoreductase(decarboxylating) | NADP + Prephenate => NADPH + CO2 + p-hydroxyphenylpyruvate | cytosol | 1.3.1.13 | MGNFBC_07200 | -
prephenate hydro-lyase (decarboxylating; phenylpyruvate-forming) | H+ + Prephenate => H2O + CO2 + Phenylpyruvate | cytosol | 4.2.1.51, 4.2.1.91 | MGNFBC_07185 or MGNFBC_07195 | -
L-arogenate:2-oxoglutarate aminotransferase | Oxaloacetate + Pretyrosine <=> L-Aspartate + Prephenate | cytosol | 2.6.1.57, 2.6.1.78 | MGNFBC_07190 | -
chorismate pyruvate-lyase (amino-accepting; anthranilate-forming) | NH3 + Chorismate => H2O + Pyruvate + H+ + Anthranilate | cytosol | 4.1.3.27 | MGNFBC_03045 and MGNFBC_03050 | -
Shikimate:NADP+ 3-oxidoreductase | NADP + Shikimate <=> NADPH + H+ + 3-Dehydroshikimate | cytosol | 1.1.1.25, 1.1.1.282 | MGNFBC_10370 or MGNFBC_10370 | -
Phosphoenolpyruvate:D-erythrose-4-phosphate C-(1-carboxyvinyl)transferase (phosphate hydrolysing, 2-carboxy-2-oxoethyl-forming) | H2O + Phosphoenolpyruvate + D-Erythrose4-phosphate => Phosphate + DAHP | cytosol | 2.5.1.54, 4.1.2.15 | MGNFBC_07195 | -
2-Dehydro-3-deoxy-D-arabino-heptonate 7-phosphate phosphate-lyase (cyclyzing) | DAHP => Phosphate + 5-Dehydroquinate | cytosol | 4.2.3.4 | MGNFBC_13145 | -
3-Dehydroquinate hydro-lyase | 5-Dehydroquinate => H2O + 3-Dehydroshikimate | cytosol | 4.2.1.10 | MGNFBC_17020 | -

Subsystem: Phenylalanine, tyrosine and tryptophan biosynthesis